One subsystem of AGORA2 Acinetobacter junii CIP 107470, a genome-scale metabolic model of Acinetobacter junii CIP 107470, version 2.01: 14 reactions and 15 genes.

1. Erythrose 4-phosphate dehydrogenase, EC 1.2.1.72
   D-Erythrose 4-phosphate + H2O + NAD+ ⇌ 4-Phospho-D-erythronate + 2 H+ + NADH  (cytosol)
   Genes: 1217666.3.1913.peg

2. Erythronate 4-phosphate (4per) dehydrogenase, EC 1.1.1.290
   4-Phospho-D-erythronate + NAD+ ⇌ H+ + NADH + 2-Oxo-3-hydroxy-4-phosphobutanoate  (cytosol)
   Genes: 1217666.3.1063_4.peg or 1217666.3.2107_3.peg

3. O-Phospho-4-hydroxy-L-threonine:2-oxoglutarate aminotransferase, EC 2.6.1.52
   L-glutamate + 2-Oxo-3-hydroxy-4-phosphobutanoate ⇌ 2-Oxoglutarate + O-Phospho-4-hydroxy-L-threonine  (cytosol)
   Genes: 1217666.3.2495.peg

4. 4-Hydroxy-L-threonine synthase, EC 4.2.3.1
   H2O + O-Phospho-4-hydroxy-L-threonine → 4-Hydroxy-L-threonine + phosphate  (cytosol)
   Genes: thrC [WP_002048893.1] or F953_RS17220

5. NAD-dependent threonine 4-phosphate dehydrogenase, EC 1.1.1.262
   NAD+ + O-Phospho-4-hydroxy-L-threonine ⇌ 2-Amino-3-oxo-4-phosphonooxybutyrate + H+ + NADH  (cytosol)
   Genes: 1217666.3.870_6.peg

6. 4-hydroxythreonine-4-phosphate dehydrogenase, EC 1.1.1.262
   2-Amino-3-oxo-4-phosphonooxybutyrate + H+ → 3-Amino-2-oxopropyl phosphate + CO2  (cytosol)
   Genes: F953_RS04020

7. pyridoxine 5-phosphate synthase, EC 2.6.99.2
   3-Amino-2-oxopropyl phosphate + 1-deoxy-D-xylulose 5-phosphate → 2 H2O + H+ + Pyridoxine 5-phosphate + phosphate  (cytosol)
   Genes: 1217666.3.2419.peg

8. Pyridoxine 5-Phosphate Oxidase, EC 1.4.3.5
   O2 + Pyridoxine 5-phosphate → Hydrogen peroxide + Pyridoxal 5-phosphate  (cytosol)
   Genes: 1217666.3.1236.peg

9. pyridoxine 5-phosphate oxidase (anaerboic, EC 1.4.3.5
   NAD+ + Pyridoxine 5-phosphate → H+ + NADH + Pyridoxal 5-phosphate  (cytosol)

10. 4-(phosphonooxy)threonine:NAD oxidoreductase
   NAD+ + O-Phospho-4-hydroxy-L-threonine ⇌ 3-Amino-2-oxopropyl phosphate + CO2 + NADH  (cytosol)
   Genes: F953_RS04020

11. Pyridoxamine Kinase, EC 2.7.1.35
   ATP + Pyridoxamine → ADP + H+ + Pyridoxamine 5-phosphate  (cytosol)
   Genes: WP_004909789.1 or F953_RS05595 or F953_RS03135

12. Pyridoxamine 5-Phosphate Oxidase, EC 1.4.3.5
   H2O + O2 + Pyridoxamine 5-phosphate → Hydrogen peroxide + Ammonium + Pyridoxal 5-phosphate  (cytosol)
   Genes: pdxH [WP_004909891.1] or F953_RS05865

13. Pyridoxal Kinase, EC 2.7.1.35
   ATP + Pyridoxal → ADP + H+ + Pyridoxal 5-phosphate  (cytosol)
   Genes: F953_RS03135 or F953_RS05595 or WP_004909789.1

14. Pyridoxine Kinase, EC 2.7.1.35
   ATP + Pyridoxine → ADP + H+ + Pyridoxine 5-phosphate  (cytosol)
   Genes: WP_004909789.1 or F953_RS03135 or F953_RS05595

Genes: thrC, F953_RS17220, F953_RS04020, 1217666.3.1913.peg, 1217666.3.2495.peg, 1217666.3.1236.peg, 1217666.3.2419.peg, 1217666.3.1063_4.peg, 1217666.3.2107_3.peg, 1217666.3.870_6.peg, pdxH, F953_RS05865, WP_004909789.1, F953_RS05595, F953_RS03135

Subsystem: Vitamin B6 metabolism